Organism: Saccharomyces cerevisiae
Category: Metabolite Pathway / Metabolic

Reactions and transport:
1. Hydrogen Ion + Glycerone phosphate + NADPH => NADP + Glycerol 3-phosphate
2. (2E)-Hexadecenoyl-CoA + Glycerol 3-phosphate => Coenzyme A + 1-palmitoylglycerol 3-phosphate; catalyst: Glycerol-3-phosphate O-acyltransferase (GPT2, SCT1)
3. Palmityl-CoA + 1-palmitoylglycerol 3-phosphate => Coenzyme A + PA(12:0/14:0); catalyst: oleoyl-CoA: lysophosphatidate acyltransferase (LOA1, ALE1, TGL4, SLC1, TGL5)
4. Transport: PA(12:0/14:0) [Mitochondrial Outer Membrane] => PA(12:0/14:0) [Inner Membrane]; transporter: Ups1/Mdm35p heterodimer (UPS1, MDM35)
5. Transport: PA(12:0/14:0) [Endoplasmic Reticulum] => PA(12:0/14:0) [Mitochondrial Outer Membrane]; transporter: ERMES COMPLEX (MMM1, MDM12, MDM10, MDM34)
6. Cytidine triphosphate + Hydrogen Ion + PA(12:0/14:0) => CDP-DG(12:0/14:0) + Pyrophosphate; catalyst: Phosphatidate cytidylyltransferase (CDS1, TAM41); EC 2.7.7.41
7. CDP-DG(12:0/14:0) + Glycerol 3-phosphate => Cytidine monophosphate + PGP(16:0/16:0) + Hydrogen Ion; catalyst: CDP-diacylglycerol--glycerol-3-phosphate 3-phosphatidyltransferase (PGS1); EC 2.7.8.5
8. Water + PGP(16:0/16:0) => PG(16:0/16:0) + Phosphate; catalyst: Phosphatidylglycerophosphatase GEP4, mitochondrial (GEP4); EC 3.1.3.27
9. PG(16:0/16:0) + CDP-DG(18:0/22:1(9Z)) => Cytidine monophosphate + CL(12:0/14:0/18:0/22:1(9Z)) + Hydrogen Ion; catalyst: Cardiolipin synthase (CMP-forming) (CRD1); EC 2.7.8.41
10. CL(12:0/14:0/18:0/22:1(9Z)) => CL(12:0/14:0/18:0/22:1(9Z)) (the change is not specified)
11. CL(12:0/14:0/18:0/22:1(9Z)) => 1-MLCL(0:0/12:0/14:0/18:0); catalyst: lipase Cldp1 (CENPK1137D_3078)
12. 1-MLCL(0:0/12:0/14:0/18:0) => 2-MLCL(12:0/14:0/18:0/0:0)
13. 2-MLCL(12:0/14:0/18:0/0:0) => 2-MLCL(12:0/14:0/18:0/0:0) (the change is not specified)
14. 2-MLCL(12:0/14:0/18:0/0:0) => CL(12:0/14:0/18:0/22:1(9Z)); catalyst: transacylase Taz1p (CENPK1137D_1833)

Proteins:
Glycerol-3-phosphate O-acyltransferase 2 (GPT2, P36148); Glycerol-3-phosphate O-acyltransferase 1 (SCT1, P32784); acyl-CoA:lyso-phospholipid acyltransferase (ALE1, Q08548); Probable 1-acyl-sn-glycerol-3-phosphate acyltransferase (SLC1, P33333); Lipase 4 (TGL4, P36165); Lysophosphatidic acid:oleoyl-CoA acyltransferase 1 (LOA1, Q06508); Lipase 5 (TGL5, Q12043); CDP-diacylglycerol--glycerol-3-phosphate 3-phosphatidyltransferase (PGS1, P25578); Phosphatidate cytidylyltransferase, mitochondrial (TAM41, P53230); Phosphatidylglycerophosphatase GEP4, mitochondrial (GEP4, P38812); Protein UPS1, mitochondrial (UPS1, Q05776); Mitochondrial distribution and morphology protein 34 (MDM34, P53083); Phosphatidate cytidylyltransferase (CDS1, P38221); Mitochondrial distribution and morphology protein 35 (MDM35, O60200); Maintenance of mitochondrial morphology protein 1 (MMM1, P41800); Mitochondrial distribution and morphology protein 10 (MDM10, P18409); Mitochondrial distribution and morphology protein 12 (MDM12, Q92328); Cardiolipin synthase (CMP-forming) (CRD1, Q07560); lipase Cldp1 (CENPK1137D_3078, N1P9W4); transacylase Taz1p (CENPK1137D_1833, N1NWI7)

Metabolites:
(2E)-Hexadecenoyl-CoA; 1-MLCL(0:0/12:0/14:0/18:0); 1-palmitoylglycerol 3-phosphate; 2-MLCL(12:0/14:0/18:0/0:0); CDP-DG(12:0/14:0); CDP-DG(18:0/22:1(9Z)); CL(12:0/14:0/18:0/22:1(9Z)); Coenzyme A; Cytidine monophosphate; Cytidine triphosphate; Glycerol 3-phosphate; Glycerone phosphate; Hydrogen Ion; NADP; NADPH; PA(12:0/14:0); PG(16:0/16:0); PGP(16:0/16:0); Palmityl-CoA; Phosphate; Pyrophosphate; Water

Summary:
The biosynthesis of cardiolipin (CL) begins in the endoplasmic reticulum. Glycerone phosphate interacts with an NADPH resulting in the release of NADP and glycerol 3-phosphate. Glycerol 3-phosphate reacts with glycerol-3-phosphate O-acyltransferase resulting in the release of 1-acyl-sn-glycerol 3-phosphate (lysophosphatidic acid or LysoPA). The resulting compound reacts with an acyl-CoA via lysophosphatidate acyltransferase, resulting in the release of a phosphatidic acid (PA or 1,2-diacyl-sn-glycerol 3-phosphate). Phosphatidic acid is transported to the mitochondrial outer membrane. Once in, it gets transported into the mitochondrial inner membrane. The phosphatidic acid reacts with cytidine triphosphate through a phosphatidate cytidyltransferase resulting in the release of a CDP-diacylglycerol (CDP-DG). The resulting compound reacts with a glycerol 3-phosphate through a CDP-diacylglycerol-glycerol-3-phosphate 3-phosphatidyltransferase resulting in the release of cytidine monophosphate and phosphatidylglycerophosphate (PGP). PGP reacts with phosphatidylglycerophosphatase GEP4 resulting in the release of phosphatidylglycerol (PG). PG reacts with a CDP-DG through a cardiolipin synthase resulting in the release of CL and cytidine monophosphate. Cardiolipin remodelling begins with the removal of an acyl chain to form 1-monolysocardiolipin (1-MLCL) via the lipase Cld1p. This is followed by the enzyme Taz1p transferring an acyl chain from a phospholipid (e.g. phosphatidylcholine) to reform cardiolipin.

References:
PMID 8196651, PMID 7961476, PMID 15210723, PMID 7476212, PMID 8789261, PMID 9169874, PMID 11544256, PMID 8196765, PMID 24374639, PMID 7608137, PMID 1332308, PMID 8972579, PMID 8203164

Pathway: Cardiolipin Biosynthesis CL(12:0/14:0/18:0/22:1(9Z)) (SMP0005462, PW006260)